Cardiolipin Biosynthesis CL(i-14:0/17:0/19:0/i-21:0) (SMP0690911)

Organism: Rattus norvegicus
Category: Metabolite Pathway / Metabolic
Propagated by homology from SMP0237444

Summary
Cardiolipin (CL) is an important component of the inner mitochondrial membrane where it constitutes about 20% of the total lipid composition. It is essential for the optimal function of numerous enzymes that are involved in mitochondrial energy metabolism (Wikipedia). Cardiolipin biosynthesis occurs mainly in the mitochondria, but there also exists an alternative synthesis route for CDP-diacylglycerol that takes place in the endoplasmic reticulum. This second route may supplement this pathway. All membrane-localized enzymes are coloured dark green in the image. First, dihydroxyacetone phosphate (or glycerone phosphate) from glycolysis is used by the cytosolic enzyme glycerol-3-phosphate dehydrogenase [NAD(+)] to synthesize sn-glycerol 3-phosphate. Second, the mitochondrial outer membrane enzyme glycerol-3-phosphate acyltransferase esterifies an acyl-group to the sn-1 position of sn-glycerol 3-phosphate to form 1-acyl-sn-glycerol 3-phosphate (lysophosphatidic acid or LPA). Third, the enzyme 1-acyl-sn-glycerol-3-phosphate acyltransferase converts LPA into phosphatidic acid (PA or 1,2-diacyl-sn-glycerol 3-phosphate) by esterifying an acyl-group to the sn-2 position of the glycerol backbone. PA is then transferred to the inner mitochondrial membrane to continue cardiolipin synthesis. Fourth, magnesium-dependent phosphatidate cytidylyltransferase catalyzes the conversion of PA into CDP-diacylglycerol. Fifth, CDP-diacylglycerol--glycerol-3-phosphate 3-phosphatidyltransferase synthesizes phosphatidylglycerophosphate (PGP). Sixth, phosphatidylglycerophosphatase and protein-tyrosine phosphatase dephosphorylates PGP to form phosphatidylglycerol (PG). Last, cardiolipin synthase catalyzes the synthesis of cardiolipin by transferring a phosphatidyl group from a second CDP-diacylglycerol to PG. It requires a divalent metal cation cofactor.

References
PMID 15057822, PMID 22673903, PMID 15489334, PMID 15632090